Acylglycerides metabolism in Homo sapiens
Subsystem of ecModel_batch (SysBioChalmers/EnzymeConstrained_humanModels), a genome-scale metabolic model of Homo sapiens. It holds 119 reactions and 24 genes.

reaction | equation | compartment | EC | gene rule | PMID
(arm) | chylomicron -> pmet_HMR_0001 | extracellular | - | MGLL or ABHD12 or SDC1 or HSPG2 or ABHD6 or GPIHBP1 | -
(No1) | pmet_HMR_0001 + 0.00024582 prot_Q99685 -> chylomicron remnant + 77243 TAG-chylomicron pool | extracellular | - | MGLL | -
(No2) | pmet_HMR_0001 + 0.00024582 prot_Q8N2K0 -> chylomicron remnant + 77243 TAG-chylomicron pool | extracellular | - | ABHD12 | -
(No3) | pmet_HMR_0001 + 0.00024582 prot_P18827 -> chylomicron remnant + 77243 TAG-chylomicron pool | extracellular | - | SDC1 | -
(No4) | pmet_HMR_0001 + 0.00024582 prot_P98160 -> chylomicron remnant + 77243 TAG-chylomicron pool | extracellular | - | HSPG2 | -
(No5) | pmet_HMR_0001 + 0.00024582 prot_Q9BV23 -> chylomicron remnant + 77243 TAG-chylomicron pool | extracellular | - | ABHD6 | -
(No6) | pmet_HMR_0001 + 0.00024582 prot_Q8IV16 -> chylomicron remnant + 77243 TAG-chylomicron pool | extracellular | - | GPIHBP1 | -
(arm) | 1,2-diacylglycerol-chylomicron pool + H2O -> pmet_HMR_0003 | extracellular | - | PNPLA4 or LIPE or PNPLA3 or LIPG or DAGLA or DAGLB or PNPLA2 or PNLIPRP2 | -
(No1) | pmet_HMR_0003 + 3.1095e-08 prot_P41247 -> 1-acylglycerol-chylomicron pool + fatty acid-chylomicron pool | extracellular | - | PNPLA4 | -
(No2) | pmet_HMR_0003 + 3.4722e-07 prot_Q05469 -> 1-acylglycerol-chylomicron pool + fatty acid-chylomicron pool | extracellular | - | LIPE | -
(No3) | 3.1095e-08 prot_Q9NST1 + pmet_HMR_0003 -> 1-acylglycerol-chylomicron pool + fatty acid-chylomicron pool | extracellular | - | PNPLA3 | -
(No4) | pmet_HMR_0003 + 3.1095e-08 prot_Q9Y5X9 -> 1-acylglycerol-chylomicron pool + fatty acid-chylomicron pool | extracellular | - | LIPG | -
(No5) | pmet_HMR_0003 + 4.2735e-08 prot_Q9Y4D2 -> 1-acylglycerol-chylomicron pool + fatty acid-chylomicron pool | extracellular | - | DAGLA | -
(No6) | pmet_HMR_0003 + 4.2735e-08 prot_Q8NCG7 -> 1-acylglycerol-chylomicron pool + fatty acid-chylomicron pool | extracellular | - | DAGLB | -
(No7) | pmet_HMR_0003 + 3.1095e-08 prot_Q96AD5 -> 1-acylglycerol-chylomicron pool + fatty acid-chylomicron pool | extracellular | - | PNPLA2 | -
(No8) | pmet_HMR_0003 + 3.1095e-08 prot_P54317 -> 1-acylglycerol-chylomicron pool + fatty acid-chylomicron pool | extracellular | - | PNLIPRP2 | -
(arm) | 1-acylglycerol-chylomicron pool + H2O -> pmet_HMR_0005 | cytosol | - | MGLL or ABHD12 or ABHD6 | -
(No1) | 0.00024582 prot_Q99685 [extracellular] + pmet_HMR_0005 [cytosol] -> fatty acid-LD-TG1 pool [cytosol] + glycerol [cytosol] | several | - | MGLL | -
(No2) | 0.00024582 prot_Q8N2K0 [extracellular] + pmet_HMR_0005 [cytosol] -> fatty acid-LD-TG1 pool [cytosol] + glycerol [cytosol] | several | - | ABHD12 | -
(No3) | 0.00024582 prot_Q9BV23 [extracellular] + pmet_HMR_0005 [cytosol] -> fatty acid-LD-TG1 pool [cytosol] + glycerol [cytosol] | several | - | ABHD6 | -
(No1) | FAD [mitochondria] + sn-glycerol-3-phosphate [mitochondria] + 8.3417e-06 prot_P43304 [extracellular] -> DHAP [mitochondria] + FADH2 [mitochondria] | several | - | GPD2 | -
(arm) | 1,2-diacylglycerol-LD-PI pool + H2O -> pmet_HMR_0668 | cytosol | - | PNPLA4 or LIPE or PNPLA3 or LIPG or DAGLA or DAGLB or PNPLA2 or PNLIPRP2 | -
(No1) | 3.1095e-08 prot_P41247 [extracellular] + pmet_HMR_0668 [cytosol] -> 1-acylglycerol-LD-PI pool [cytosol] + fatty acid-LD-PI pool [cytosol] | several | - | PNPLA4 | -
(arm) | 1-acylglycerol-LD-PI pool + H2O -> pmet_HMR_0683 | cytosol | - | MGLL or ABHD12 or ABHD6 | -
(No1) | 0.00024582 prot_Q99685 [extracellular] + pmet_HMR_0683 [cytosol] -> fatty acid-LD-PI pool [cytosol] + glycerol [cytosol] | several | - | MGLL | -
(No2) | 0.00024582 prot_Q8N2K0 [extracellular] + pmet_HMR_0683 [cytosol] -> fatty acid-LD-PI pool [cytosol] + glycerol [cytosol] | several | - | ABHD12 | -
(No3) | 0.00024582 prot_Q9BV23 [extracellular] + pmet_HMR_0683 [cytosol] -> fatty acid-LD-PI pool [cytosol] + glycerol [cytosol] | several | - | ABHD6 | -
(No2) | 3.4722e-07 prot_Q05469 [extracellular] + pmet_HMR_0668 [cytosol] -> 1-acylglycerol-LD-PI pool [cytosol] + fatty acid-LD-PI pool [cytosol] | several | - | LIPE | -
(No3) | 3.1095e-08 prot_Q9NST1 [extracellular] + pmet_HMR_0668 [cytosol] -> 1-acylglycerol-LD-PI pool [cytosol] + fatty acid-LD-PI pool [cytosol] | several | - | PNPLA3 | -
(No4) | 3.1095e-08 prot_Q9Y5X9 [extracellular] + pmet_HMR_0668 [cytosol] -> 1-acylglycerol-LD-PI pool [cytosol] + fatty acid-LD-PI pool [cytosol] | several | - | LIPG | -
(No5) | 4.2735e-08 prot_Q9Y4D2 [extracellular] + pmet_HMR_0668 [cytosol] -> 1-acylglycerol-LD-PI pool [cytosol] + fatty acid-LD-PI pool [cytosol] | several | - | DAGLA | -
(No6) | 4.2735e-08 prot_Q8NCG7 [extracellular] + pmet_HMR_0668 [cytosol] -> 1-acylglycerol-LD-PI pool [cytosol] + fatty acid-LD-PI pool [cytosol] | several | - | DAGLB | -
(No7) | 3.1095e-08 prot_Q96AD5 [extracellular] + pmet_HMR_0668 [cytosol] -> 1-acylglycerol-LD-PI pool [cytosol] + fatty acid-LD-PI pool [cytosol] | several | - | PNPLA2 | -
(No8) | 3.1095e-08 prot_P54317 [extracellular] + pmet_HMR_0668 [cytosol] -> 1-acylglycerol-LD-PI pool [cytosol] + fatty acid-LD-PI pool [cytosol] | several | - | PNLIPRP2 | -
(arm) | 1,2-diacylglycerol-LD-PC pool + H2O -> pmet_HMR_0669 | cytosol | - | PNPLA4 or LIPE or PNPLA3 or LIPG or DAGLA or DAGLB or PNPLA2 or PNLIPRP2 | -
(No1) | 3.1095e-08 prot_P41247 [extracellular] + pmet_HMR_0669 [cytosol] -> 1-acylglycerol-LD-PC pool [cytosol] + fatty acid-LD-PC pool [cytosol] | several | - | PNPLA4 | -
(arm) | 1-acylglycerol-LD-PC pool + H2O -> pmet_HMR_0680 | cytosol | - | MGLL or ABHD12 or ABHD6 | -
(No1) | 0.00024582 prot_Q99685 [extracellular] + pmet_HMR_0680 [cytosol] -> fatty acid-LD-PC pool [cytosol] + glycerol [cytosol] | several | - | MGLL | -
(No2) | 0.00024582 prot_Q8N2K0 [extracellular] + pmet_HMR_0680 [cytosol] -> fatty acid-LD-PC pool [cytosol] + glycerol [cytosol] | several | - | ABHD12 | -
(No3) | 0.00024582 prot_Q9BV23 [extracellular] + pmet_HMR_0680 [cytosol] -> fatty acid-LD-PC pool [cytosol] + glycerol [cytosol] | several | - | ABHD6 | -
(No2) | 3.4722e-07 prot_Q05469 [extracellular] + pmet_HMR_0669 [cytosol] -> 1-acylglycerol-LD-PC pool [cytosol] + fatty acid-LD-PC pool [cytosol] | several | - | LIPE | -
(No3) | 3.1095e-08 prot_Q9NST1 [extracellular] + pmet_HMR_0669 [cytosol] -> 1-acylglycerol-LD-PC pool [cytosol] + fatty acid-LD-PC pool [cytosol] | several | - | PNPLA3 | -
(No4) | 3.1095e-08 prot_Q9Y5X9 [extracellular] + pmet_HMR_0669 [cytosol] -> 1-acylglycerol-LD-PC pool [cytosol] + fatty acid-LD-PC pool [cytosol] | several | - | LIPG | -
(No5) | 4.2735e-08 prot_Q9Y4D2 [extracellular] + pmet_HMR_0669 [cytosol] -> 1-acylglycerol-LD-PC pool [cytosol] + fatty acid-LD-PC pool [cytosol] | several | - | DAGLA | -
(No6) | 4.2735e-08 prot_Q8NCG7 [extracellular] + pmet_HMR_0669 [cytosol] -> 1-acylglycerol-LD-PC pool [cytosol] + fatty acid-LD-PC pool [cytosol] | several | - | DAGLB | -
(No7) | 3.1095e-08 prot_Q96AD5 [extracellular] + pmet_HMR_0669 [cytosol] -> 1-acylglycerol-LD-PC pool [cytosol] + fatty acid-LD-PC pool [cytosol] | several | - | PNPLA2 | -
(No8) | 3.1095e-08 prot_P54317 [extracellular] + pmet_HMR_0669 [cytosol] -> 1-acylglycerol-LD-PC pool [cytosol] + fatty acid-LD-PC pool [cytosol] | several | - | PNLIPRP2 | -
(arm) | 1,2-diacylglycerol-LD-PE pool + H2O -> pmet_HMR_0670 | cytosol | - | PNPLA4 or LIPE or PNPLA3 or LIPG or DAGLA or DAGLB or PNPLA2 or PNLIPRP2 | -
(No1) | 3.1095e-08 prot_P41247 [extracellular] + pmet_HMR_0670 [cytosol] -> 1-acylglycerol-LD-PE pool [cytosol] + fatty acid-LD-PE pool [cytosol] | several | - | PNPLA4 | -
(arm) | 1-acylglycerol-LD-PE pool + H2O -> pmet_HMR_0681 | cytosol | - | MGLL or ABHD12 or ABHD6 | -
(No1) | 0.00024582 prot_Q99685 [extracellular] + pmet_HMR_0681 [cytosol] -> fatty acid-LD-PE pool [cytosol] + glycerol [cytosol] | several | - | MGLL | -
(No2) | 0.00024582 prot_Q8N2K0 [extracellular] + pmet_HMR_0681 [cytosol] -> fatty acid-LD-PE pool [cytosol] + glycerol [cytosol] | several | - | ABHD12 | -
(No3) | 0.00024582 prot_Q9BV23 [extracellular] + pmet_HMR_0681 [cytosol] -> fatty acid-LD-PE pool [cytosol] + glycerol [cytosol] | several | - | ABHD6 | -
(No2) | 3.4722e-07 prot_Q05469 [extracellular] + pmet_HMR_0670 [cytosol] -> 1-acylglycerol-LD-PE pool [cytosol] + fatty acid-LD-PE pool [cytosol] | several | - | LIPE | -
(No3) | 3.1095e-08 prot_Q9NST1 [extracellular] + pmet_HMR_0670 [cytosol] -> 1-acylglycerol-LD-PE pool [cytosol] + fatty acid-LD-PE pool [cytosol] | several | - | PNPLA3 | -
(No4) | 3.1095e-08 prot_Q9Y5X9 [extracellular] + pmet_HMR_0670 [cytosol] -> 1-acylglycerol-LD-PE pool [cytosol] + fatty acid-LD-PE pool [cytosol] | several | - | LIPG | -
(No5) | 4.2735e-08 prot_Q9Y4D2 [extracellular] + pmet_HMR_0670 [cytosol] -> 1-acylglycerol-LD-PE pool [cytosol] + fatty acid-LD-PE pool [cytosol] | several | - | DAGLA | -
(No6) | 4.2735e-08 prot_Q8NCG7 [extracellular] + pmet_HMR_0670 [cytosol] -> 1-acylglycerol-LD-PE pool [cytosol] + fatty acid-LD-PE pool [cytosol] | several | - | DAGLB | -
(No7) | 3.1095e-08 prot_Q96AD5 [extracellular] + pmet_HMR_0670 [cytosol] -> 1-acylglycerol-LD-PE pool [cytosol] + fatty acid-LD-PE pool [cytosol] | several | - | PNPLA2 | -
(No8) | 3.1095e-08 prot_P54317 [extracellular] + pmet_HMR_0670 [cytosol] -> 1-acylglycerol-LD-PE pool [cytosol] + fatty acid-LD-PE pool [cytosol] | several | - | PNLIPRP2 | -
(arm) | 1,2-diacylglycerol-LD-PS pool + H2O -> pmet_HMR_0671 | cytosol | - | PNPLA4 or LIPE or PNPLA3 or LIPG or DAGLA or DAGLB or PNPLA2 or PNLIPRP2 | -
(No1) | 3.1095e-08 prot_P41247 [extracellular] + pmet_HMR_0671 [cytosol] -> 1-acylglycerol-LD-PS pool [cytosol] + fatty acid-LD-PS pool [cytosol] | several | - | PNPLA4 | -
(arm) | 1-acylglycerol-LD-PS pool + H2O -> pmet_HMR_0682 | cytosol | - | MGLL or ABHD12 or ABHD6 | -
(No1) | 0.00024582 prot_Q99685 [extracellular] + pmet_HMR_0682 [cytosol] -> fatty acid-LD-PS pool [cytosol] + glycerol [cytosol] | several | - | MGLL | -
(No2) | 0.00024582 prot_Q8N2K0 [extracellular] + pmet_HMR_0682 [cytosol] -> fatty acid-LD-PS pool [cytosol] + glycerol [cytosol] | several | - | ABHD12 | -
(No3) | 0.00024582 prot_Q9BV23 [extracellular] + pmet_HMR_0682 [cytosol] -> fatty acid-LD-PS pool [cytosol] + glycerol [cytosol] | several | - | ABHD6 | -
(No2) | 3.4722e-07 prot_Q05469 [extracellular] + pmet_HMR_0671 [cytosol] -> 1-acylglycerol-LD-PS pool [cytosol] + fatty acid-LD-PS pool [cytosol] | several | - | LIPE | -
(No3) | 3.1095e-08 prot_Q9NST1 [extracellular] + pmet_HMR_0671 [cytosol] -> 1-acylglycerol-LD-PS pool [cytosol] + fatty acid-LD-PS pool [cytosol] | several | - | PNPLA3 | -
(No4) | 3.1095e-08 prot_Q9Y5X9 [extracellular] + pmet_HMR_0671 [cytosol] -> 1-acylglycerol-LD-PS pool [cytosol] + fatty acid-LD-PS pool [cytosol] | several | - | LIPG | -
(No5) | 4.2735e-08 prot_Q9Y4D2 [extracellular] + pmet_HMR_0671 [cytosol] -> 1-acylglycerol-LD-PS pool [cytosol] + fatty acid-LD-PS pool [cytosol] | several | - | DAGLA | -
(No6) | 4.2735e-08 prot_Q8NCG7 [extracellular] + pmet_HMR_0671 [cytosol] -> 1-acylglycerol-LD-PS pool [cytosol] + fatty acid-LD-PS pool [cytosol] | several | - | DAGLB | -
(No7) | 3.1095e-08 prot_Q96AD5 [extracellular] + pmet_HMR_0671 [cytosol] -> 1-acylglycerol-LD-PS pool [cytosol] + fatty acid-LD-PS pool [cytosol] | several | - | PNPLA2 | -
(No8) | 3.1095e-08 prot_P54317 [extracellular] + pmet_HMR_0671 [cytosol] -> 1-acylglycerol-LD-PS pool [cytosol] + fatty acid-LD-PS pool [cytosol] | several | - | PNLIPRP2 | -
(arm) | 1,2-diacylglycerol-LD-SM pool + H2O -> pmet_HMR_0672 | cytosol | - | PNPLA4 or LIPE or PNPLA3 or LIPG or DAGLA or DAGLB or PNPLA2 or PNLIPRP2 | -
(No1) | 3.1095e-08 prot_P41247 [extracellular] + pmet_HMR_0672 [cytosol] -> 1-acylglycerol-LD-SM pool [cytosol] + fatty acid-LD-SM pool [cytosol] | several | - | PNPLA4 | -
(arm) | 1-acylglycerol-LD-SM pool + H2O -> pmet_HMR_0684 | cytosol | - | MGLL or ABHD12 or ABHD6 | -
(No1) | 0.00024582 prot_Q99685 [extracellular] + pmet_HMR_0684 [cytosol] -> fatty acid-LD-SM pool [cytosol] + glycerol [cytosol] | several | - | MGLL | -
(No2) | 0.00024582 prot_Q8N2K0 [extracellular] + pmet_HMR_0684 [cytosol] -> fatty acid-LD-SM pool [cytosol] + glycerol [cytosol] | several | - | ABHD12 | -
(No3) | 0.00024582 prot_Q9BV23 [extracellular] + pmet_HMR_0684 [cytosol] -> fatty acid-LD-SM pool [cytosol] + glycerol [cytosol] | several | - | ABHD6 | -
(No2) | 3.4722e-07 prot_Q05469 [extracellular] + pmet_HMR_0672 [cytosol] -> 1-acylglycerol-LD-SM pool [cytosol] + fatty acid-LD-SM pool [cytosol] | several | - | LIPE | -
(No3) | 3.1095e-08 prot_Q9NST1 [extracellular] + pmet_HMR_0672 [cytosol] -> 1-acylglycerol-LD-SM pool [cytosol] + fatty acid-LD-SM pool [cytosol] | several | - | PNPLA3 | -
(No4) | 3.1095e-08 prot_Q9Y5X9 [extracellular] + pmet_HMR_0672 [cytosol] -> 1-acylglycerol-LD-SM pool [cytosol] + fatty acid-LD-SM pool [cytosol] | several | - | LIPG | -
(No5) | 4.2735e-08 prot_Q9Y4D2 [extracellular] + pmet_HMR_0672 [cytosol] -> 1-acylglycerol-LD-SM pool [cytosol] + fatty acid-LD-SM pool [cytosol] | several | - | DAGLA | -
(No6) | 4.2735e-08 prot_Q8NCG7 [extracellular] + pmet_HMR_0672 [cytosol] -> 1-acylglycerol-LD-SM pool [cytosol] + fatty acid-LD-SM pool [cytosol] | several | - | DAGLB | -
(No7) | 3.1095e-08 prot_Q96AD5 [extracellular] + pmet_HMR_0672 [cytosol] -> 1-acylglycerol-LD-SM pool [cytosol] + fatty acid-LD-SM pool [cytosol] | several | - | PNPLA2 | -
(No8) | 3.1095e-08 prot_P54317 [extracellular] + pmet_HMR_0672 [cytosol] -> 1-acylglycerol-LD-SM pool [cytosol] + fatty acid-LD-SM pool [cytosol] | several | - | PNLIPRP2 | -
(No1) | acyl-CoA-LD-TG2 pool [cytosol] + DHAP [cytosol] + 0.08813 prot_O15228 [extracellular] -> acylglycerone-phosphate [cytosol] + CoA [cytosol] | several | - | GNPAT | -
(arm) | 1,2-diacylglycerol-LD-TAG pool + ATP -> pmet_HMR_0604 | cytosol | - | DGKA or DGKD or DGKH or DGKQ or DGKZ or DGKK | -
(No1) | pmet_HMR_0604 [cytosol] + 1.2077e-05 prot_P23743 [extracellular] -> ADP [cytosol] + H+ [cytosol] + phosphatidate-LD-TAG pool [cytosol] | several | - | DGKA | -
(No2) | pmet_HMR_0604 [cytosol] + 1.2077e-05 prot_Q16760 [extracellular] -> ADP [cytosol] + H+ [cytosol] + phosphatidate-LD-TAG pool [cytosol] | several | - | DGKD | -
(No3) | pmet_HMR_0604 [cytosol] + 1.2077e-05 prot_Q86XP1 [extracellular] -> ADP [cytosol] + H+ [cytosol] + phosphatidate-LD-TAG pool [cytosol] | several | - | DGKH | -
(No4) | pmet_HMR_0604 [cytosol] + 1.2077e-05 prot_P52824 [extracellular] -> ADP [cytosol] + H+ [cytosol] + phosphatidate-LD-TAG pool [cytosol] | several | - | DGKQ | -
(No5) | pmet_HMR_0604 [cytosol] + 1.2077e-05 prot_Q13574 [extracellular] -> ADP [cytosol] + H+ [cytosol] + phosphatidate-LD-TAG pool [cytosol] | several | - | DGKZ | -
(No6) | pmet_HMR_0604 [cytosol] + 1.2077e-05 prot_Q5KSL6 [extracellular] -> ADP [cytosol] + H+ [cytosol] + phosphatidate-LD-TAG pool [cytosol] | several | - | DGKK | -
(arm) | 1,2-diacylglycerol-LD-TAG pool + acyl-CoA-LD-TG3 pool -> pmet_HMR_0605 | cytosol | - | DGAT2 or DGAT1 | -
(No1) | pmet_HMR_0605 [cytosol] + 0.031746 prot_Q96PD7 [extracellular] -> CoA [cytosol] + TAG-LD pool [cytosol] | several | - | DGAT2 | -
(arm) | H2O + TAG-LD pool -> pmet_HMR_0665 | cytosol | - | PNPLA4 or LIPE or PNPLA3 or LIPG or DAGLA or DAGLB or PNPLA2 or PNLIPRP2 | -
(No1) | 3.1095e-08 prot_P41247 [extracellular] + pmet_HMR_0665 [cytosol] -> 1,2-diacylglycerol-LD-TAG pool [cytosol] + fatty acid-LD-TG3 pool [cytosol] | several | - | PNPLA4 | -
(arm) | 1,2-diacylglycerol-LD-TAG pool + H2O -> pmet_HMR_0667 | cytosol | - | PNPLA4 or LIPE or PNPLA3 or LIPG or DAGLA or DAGLB or PNPLA2 or PNLIPRP2 | -
(No1) | 3.1095e-08 prot_P41247 [extracellular] + pmet_HMR_0667 [cytosol] -> 1-acylglycerol-LD-TG1 pool [cytosol] + fatty acid-LD-TG2 pool [cytosol] | several | - | PNPLA4 | -
(arm) | 1-acylglycerol-LD-TG1 pool + H2O -> pmet_HMR_0679 | cytosol | - | MGLL or ABHD12 or ABHD6 | -
(No1) | 0.00024582 prot_Q99685 [extracellular] + pmet_HMR_0679 [cytosol] -> fatty acid-LD-TG1 pool [cytosol] + glycerol [cytosol] | several | - | MGLL | -
(No2) | 0.00024582 prot_Q8N2K0 [extracellular] + pmet_HMR_0679 [cytosol] -> fatty acid-LD-TG1 pool [cytosol] + glycerol [cytosol] | several | - | ABHD12 | -
(No3) | 0.00024582 prot_Q9BV23 [extracellular] + pmet_HMR_0679 [cytosol] -> fatty acid-LD-TG1 pool [cytosol] + glycerol [cytosol] | several | - | ABHD6 | -
(No2) | 3.4722e-07 prot_Q05469 [extracellular] + pmet_HMR_0667 [cytosol] -> 1-acylglycerol-LD-TG1 pool [cytosol] + fatty acid-LD-TG2 pool [cytosol] | several | - | LIPE | -
(No3) | 3.1095e-08 prot_Q9NST1 [extracellular] + pmet_HMR_0667 [cytosol] -> 1-acylglycerol-LD-TG1 pool [cytosol] + fatty acid-LD-TG2 pool [cytosol] | several | - | PNPLA3 | -
(No4) | 3.1095e-08 prot_Q9Y5X9 [extracellular] + pmet_HMR_0667 [cytosol] -> 1-acylglycerol-LD-TG1 pool [cytosol] + fatty acid-LD-TG2 pool [cytosol] | several | - | LIPG | -
(No5) | 4.2735e-08 prot_Q9Y4D2 [extracellular] + pmet_HMR_0667 [cytosol] -> 1-acylglycerol-LD-TG1 pool [cytosol] + fatty acid-LD-TG2 pool [cytosol] | several | - | DAGLA | -
(No6) | 4.2735e-08 prot_Q8NCG7 [extracellular] + pmet_HMR_0667 [cytosol] -> 1-acylglycerol-LD-TG1 pool [cytosol] + fatty acid-LD-TG2 pool [cytosol] | several | - | DAGLB | -
(No7) | 3.1095e-08 prot_Q96AD5 [extracellular] + pmet_HMR_0667 [cytosol] -> 1-acylglycerol-LD-TG1 pool [cytosol] + fatty acid-LD-TG2 pool [cytosol] | several | - | PNPLA2 | -
(No8) | 3.1095e-08 prot_P54317 [extracellular] + pmet_HMR_0667 [cytosol] -> 1-acylglycerol-LD-TG1 pool [cytosol] + fatty acid-LD-TG2 pool [cytosol] | several | - | PNLIPRP2 | -
(No2) | 3.4722e-07 prot_Q05469 [extracellular] + pmet_HMR_0665 [cytosol] -> 1,2-diacylglycerol-LD-TAG pool [cytosol] + fatty acid-LD-TG3 pool [cytosol] | several | - | LIPE | -
(No3) | 3.1095e-08 prot_Q9NST1 [extracellular] + pmet_HMR_0665 [cytosol] -> 1,2-diacylglycerol-LD-TAG pool [cytosol] + fatty acid-LD-TG3 pool [cytosol] | several | - | PNPLA3 | -
(No4) | 3.1095e-08 prot_Q9Y5X9 [extracellular] + pmet_HMR_0665 [cytosol] -> 1,2-diacylglycerol-LD-TAG pool [cytosol] + fatty acid-LD-TG3 pool [cytosol] | several | - | LIPG | -
(No5) | 4.2735e-08 prot_Q9Y4D2 [extracellular] + pmet_HMR_0665 [cytosol] -> 1,2-diacylglycerol-LD-TAG pool [cytosol] + fatty acid-LD-TG3 pool [cytosol] | several | - | DAGLA | -
(No6) | 4.2735e-08 prot_Q8NCG7 [extracellular] + pmet_HMR_0665 [cytosol] -> 1,2-diacylglycerol-LD-TAG pool [cytosol] + fatty acid-LD-TG3 pool [cytosol] | several | - | DAGLB | -
(No7) | 3.1095e-08 prot_Q96AD5 [extracellular] + pmet_HMR_0665 [cytosol] -> 1,2-diacylglycerol-LD-TAG pool [cytosol] + fatty acid-LD-TG3 pool [cytosol] | several | - | PNPLA2 | -
(No8) | 3.1095e-08 prot_P54317 [extracellular] + pmet_HMR_0665 [cytosol] -> 1,2-diacylglycerol-LD-TAG pool [cytosol] + fatty acid-LD-TG3 pool [cytosol] | several | - | PNLIPRP2 | -
(No2) | pmet_HMR_0605 [cytosol] + 0.031746 prot_O75907 [extracellular] -> CoA [cytosol] + TAG-LD pool [cytosol] | several | - | DGAT1 | -

Genes: MGLL, ABHD12, SDC1, HSPG2, ABHD6, GPIHBP1, PNPLA4, LIPE, PNPLA3, LIPG, DAGLA, DAGLB, PNPLA2, PNLIPRP2, GPD2, DGKA, DGKD, DGKH, DGKQ, DGKZ, DGKK, DGAT2, DGAT1, GNPAT